SINK in an organism or community that the file does not name
Subsystem of iCHO_K1_published (KontoravdiLab/Bilevel-strain-design), a genome-scale metabolic model of an organism or community that the file does not name. It holds 4 reactions.

Boundary reactions, endoplasmic reticulum, both ways: protein-linked asparagine residue (N-glycosylation site); glycophosphatidylinositol (GPI)-anchored protein precursor.
Boundary reactions, golgi apparatus, both ways: protein-linked serine or threonine residue (O-glycosylation site).
Boundary reactions, cytosol, both ways: Tyr-194 of apo-glycogenin protein (primer for glycogen synthesis).